EMBL GEMs Lactobacillus apis Hma11: Pentose phosphate pathway
Organism: Lactobacillus apis Hma11
11 reactions and 7 genes.
The model file names no subsystems; reactions are grouped by the subsystem or pathway that their identifiers have in BiGG, VMH, KEGG or MetaCyc, so a group may be only a fragment of its pathway.

reaction | equation | compartment | EC | gene rule | PMID
G6PDH2r: Glucose 6-phosphate dehydrogenase | D-Glucose 6-phosphate + NADP+ <-> 6-phospho-D-glucono-1,5-lactone + H+ + NADPH | cytosol | 1.1.1.49 | WP_046307372.1 | -
PGL: 6-phosphogluconolactonase | 6-phospho-D-glucono-1,5-lactone + H2O -> 6-Phospho-D-gluconate + H+ | cytosol | 3.1.1.31 | WP_046306444.1 | -
GND: Phosphogluconate dehydrogenase | 6-Phospho-D-gluconate + NADP+ -> CO2 + NADPH + D-Ribulose 5-phosphate | cytosol | 1.1.1.44 | WP_046308064.1 | -
RPE: Ribulose 5-phosphate 3-epimerase | D-Ribulose 5-phosphate <-> D-Xylulose 5-phosphate | cytosol | 5.1.3.1 | WP_046307144.1 | -
TKT1: Transketolase | Alpha-D-Ribose 5-phosphate + D-Xylulose 5-phosphate <-> Glyceraldehyde 3-phosphate + Sedoheptulose 7-phosphate | cytosol | 2.2.1.1 | - | -
TALA: Transaldolase | Glyceraldehyde 3-phosphate + Sedoheptulose 7-phosphate <-> D-Erythrose 4-phosphate + D-Fructose 6-phosphate | cytosol | 2.2.1.2 | - | -
TKT2: Transketolase | D-Erythrose 4-phosphate + D-Xylulose 5-phosphate <-> D-Fructose 6-phosphate + Glyceraldehyde 3-phosphate | cytosol | 2.2.1.1 | - | -
PFK_3: Phosphofructokinase (s7p) | ATP + Sedoheptulose 7-phosphate -> ADP + H+ + Sedoheptulose 1,7-bisphosphate | cytosol | 2.7.1.11 | WP_046306809.1 | -
SBP: Sedoheptulose-bisphosphatase | H2O + Sedoheptulose 1,7-bisphosphate -> Phosphate + Sedoheptulose 7-phosphate | cytosol | 3.1.3.37 | - | -
RPI: Ribose-5-phosphate isomerase | Alpha-D-Ribose 5-phosphate <-> D-Ribulose 5-phosphate | cytosol | 5.3.1.6 | WP_046306277.1 | -
G6PI: Glucose 6 phosphate isomerase | D-Glucose 6-phosphate <-> Beta D glucose 6 phosphate | cytosol | 5.3.1.9 | WP_046306607.1 | -